Cardiolipin Biosynthesis CL(18:1(9Z)/18:0/14:0/16:0) (SMP0291845, PW297470)

Organism: Mus musculus
Category: Metabolite Pathway / Metabolic
Propagated by homology from PW216096

Description:
Cardiolipin (CL) is an important component of the inner mitochondrial membrane where it constitutes about 20% of the total lipid composition. It is essential for the optimal function of numerous enzymes that are involved in mitochondrial energy metabolism (Wikipedia). Cardiolipin biosynthesis occurs mainly in the mitochondria, but there also exists an alternative synthesis route for CDP-diacylglycerol that takes place in the endoplasmic reticulum. This second route may supplement this pathway. All membrane-localized enzymes are coloured dark green in the image. First, dihydroxyacetone phosphate (or glycerone phosphate) from glycolysis is used by the cytosolic enzyme glycerol-3-phosphate dehydrogenase [NAD(+)] to synthesize sn-glycerol 3-phosphate. Second, the mitochondrial outer membrane enzyme glycerol-3-phosphate acyltransferase esterifies an acyl-group to the sn-1 position of sn-glycerol 3-phosphate to form 1-acyl-sn-glycerol 3-phosphate (lysophosphatidic acid or LPA). Third, the enzyme 1-acyl-sn-glycerol-3-phosphate acyltransferase converts LPA into phosphatidic acid (PA or 1,2-diacyl-sn-glycerol 3-phosphate) by esterifying an acyl-group to the sn-2 position of the glycerol backbone. PA is then transferred to the inner mitochondrial membrane to continue cardiolipin synthesis. Fourth, magnesium-dependent phosphatidate cytidylyltransferase catalyzes the conversion of PA into CDP-diacylglycerol. Fifth, CDP-diacylglycerol--glycerol-3-phosphate 3-phosphatidyltransferase synthesizes phosphatidylglycerophosphate (PGP). Sixth, phosphatidylglycerophosphatase and protein-tyrosine phosphatase dephosphorylates PGP to form phosphatidylglycerol (PG). Last, cardiolipin synthase catalyzes the synthesis of cardiolipin by transferring a phosphatidyl group from a second CDP-diacylglycerol to PG. It requires a divalent metal cation cofactor.

Proteins:
Glycerol-3-phosphate dehydrogenase [NAD(+)], cytoplasmic (Gpd1, P13707); Glycerol-3-phosphate dehydrogenase [NAD(+)], cytoplasmic (Gpd1, Q5DTS5); 1-Acyl-sn-glycerol-3-phosphate acyltransferase epsilon (Agpat5, Q9D1E8); 1-acyl-sn-glycerol-3-phosphate acyltransferase epsilon (Agpat5, Q8CGN6); Phosphatidate cytidylyltransferase 2 (Cds2, Q99L43); Phosphatidate cytidylyltransferase 2 (Cds2, Q6NSU1); CDP-diacylglycerol--glycerol-3-phosphate 3-phosphatidyltransferase, mitochondrial (Pgs1, Q8BHF7); CDP-diacylglycerol--glycerol-3-phosphate 3-phosphatidyltransferase, mitochondrial (Pgs1, Q8R4R7); Phosphatidylglycerophosphatase and protein-tyrosine phosphatase 1 (Ptpmt1, Q66GT5); Phosphatidylglycerophosphatase and protein-tyrosine phosphatase 1 (Ptpmt1, Q9D622); Glycerol-3-phosphate acyltransferase; Cardiolipin synthase

Genes in the diagram:
Gpam, Crls1

Metabolites:
CDP-DG(14:0/16:0); CDP-DG(18:1(9Z)/18:0); Coenzyme A; Cytidine monophosphate; Cytidine triphosphate; Dihydroxyacetone phosphate; Glycerol 3-phosphate; Hydrogen Ion; LysoPA(18:1(9Z)/0:0); NAD; NADH; Oleoyl-CoA; PA(18:1(9Z)/18:0); PG(16:0/16:0); PGP(18:1(9Z)/18:0); Phosphate; Pyrophosphate; Stearoyl-CoA; Water

Reactions among these elements:
1. Dihydroxyacetone phosphate + NADH => Glycerol 3-phosphate + NAD; catalysed by Glycerol-3-phosphate dehydrogenase [NAD(+)], cytoplasmic (Gpd1)
2. Oleoyl-CoA + Glycerol 3-phosphate => Coenzyme A + LysoPA(18:1(9Z)/0:0); catalysed by Glycerol-3-phosphate acyltransferase (Gpam), glycerol-3-phosphate acyltransferase
3. LysoPA(18:1(9Z)/0:0) + Stearoyl-CoA => PA(18:1(9Z)/18:0) + Coenzyme A; catalysed by 1-Acyl-sn-glycerol-3-phosphate acyltransferase epsilon (Agpat5)
4. Cytidine triphosphate + PA(18:1(9Z)/18:0) => Pyrophosphate + CDP-DG(18:1(9Z)/18:0); catalysed by Phosphatidate cytidylyltransferase 2 (Cds2)
5. CDP-DG(18:1(9Z)/18:0) + Glycerol 3-phosphate => PGP(18:1(9Z)/18:0) + Cytidine monophosphate; catalysed by CDP-diacylglycerol--glycerol-3-phosphate 3-phosphatidyltransferase, mitochondrial (Pgs1)

References:
PMID 3027100, PMID 3755721, PMID 3015943, PMID 1721057, PMID 16682971, PMID 16141072